One subsystem of Path2Models BMID000000140651, a genome-scale metabolic model of Mycoplasma crocodyli (strain ATCC 51981 / MP145): 1 reaction.
The model assigns no subsystems; reactions are grouped by the KEGG pathway of their KEGG reaction, so a group may be only a fragment of its pathway. Arrows are two-way because the pipeline did not curate directions.

- H2O + L-glutamine zwitterion <-> NH4(+) + L-glutamate in the intracellular. L-Glutamine amidohydrolase (EC 1.4.1.13, 1.4.7.1, 3.5.1.2, 3.5.1.38, 4.3.3.6, 6.3.5.4, 6.3.5.5), no gene assigned. KEGG R00256.

Subsystem: D-Glutamine and D-glutamate metabolism